YT_bin_42_pep (JianfengLiu1/Biohydrogen_GEMs_iMeta): Butanoate metabolism
Organism: an organism or community that the file does not name
3 reactions and 2 genes.
The model file names no subsystems; reactions are grouped by the subsystem or pathway that their identifiers have in BiGG, VMH, KEGG or MetaCyc, so a group may be only a fragment of its pathway.

1. 3-Hydroxybutanoyl-CoA:NADP+ oxidoreductase (HBCO_nadp), EC 1.1.1.157, 1.1.1.35
   Acetoacetyl-CoA + H+ + NADPH <-> (S)-3-Hydroxybutanoyl-CoA + NADP+  (cytosol)
   Genes: YT_bin_42_GM000902
   Rhea 16197, 16198; KEGG R01976; MetaNetX MNXR100565

2. HCO3 equilibration reaction (HCO3E), EC 4.2.1.1
   CO2 + H2O <-> H+ + Bicarbonate  (cytosol)
   Genes: none (spontaneous)
   Rhea 10748, 10749; KEGG R00132, R10092; MetaNetX MNXR100482

3. T2ECR
   Crotonoyl-CoA + H+ + NADPH -> Butanoyl-CoA + NADP+  (cytosol)
   Genes: YT_bin_42_GM000901

Genes: YT_bin_42_GM000902, YT_bin_42_GM000901